Cyanoamino acid metabolism in Halobacterium salinarum (strain ATCC 29341 / DSM 671 / R1)
Subsystem of Path2Models BMID000000141972, a genome-scale metabolic model of Halobacterium salinarum (strain ATCC 29341 / DSM 671 / R1). It holds 3 reactions and 7 genes.
The model assigns no subsystems; reactions are grouped by the KEGG pathway of their KEGG reaction, so a group may be only a fragment of its pathway. Arrows are two-way because the pipeline did not curate directions.

1. 5,10-Methylenetetrahydrofolate:glycine hydroxymethyltransferase (MNXR2619_i), EC 2.1.2.1
   (6R)-5,10-methylenetetrahydrofolate + H2O + glycine ⇌ L-serine + (6S)-5,6,7,8-tetrahydrofolate  (intracellular)
   Genes: glyA [OE3036F] or gcvT [OE3278R] or OE_RS10310 [OE4705R] or MetaCyc_GJVF_1163_MONOMER
   KEGG R00945

2. L-aspartate:ammonia ligase (AMP-forming) (MNXR844_i), EC 6.3.1.1, 6.3.5.4
   H(+) + diphosphate(3-) + AMP + L-asparagine zwitterion ⇌ NH4(+) + ATP + L-aspartate(1-)  (intracellular)
   Genes: OE_RS03370 [OE2278F] or MetaCyc_GJVF_717_MONOMER
   KEGG R00483

3. L-Asparagine amidohydrolase (MNXR842_i), EC 3.5.1.1, 3.5.1.38, 3.5.5.4
   NH4(+) + L-aspartate(1-) ⇌ L-asparagine zwitterion + H2O  (intracellular)
   Genes: OE_RS03370 [OE2278F] or MetaCyc_GJVF_1516_MONOMER
   KEGG R00485

Genes: glyA, gcvT, OE_RS10310, MetaCyc_GJVF_1163_MONOMER, OE_RS03370, MetaCyc_GJVF_717_MONOMER, MetaCyc_GJVF_1516_MONOMER